ecModel_batch (SysBioChalmers/EnzymeConstrained_humanModels): C5-branched dibasic acid metabolism
Organism: Homo sapiens
24 reactions and 3 genes.

1. (arm)
   CoA + GTP + itaconate => pmet_HMR_8662  (mitochondria)
   Genes: (SUCLG1 and SUCLG2) or (SUCLA2 and SUCLG1)

2. (No1)
   pmet_HMR_8662 [mitochondria] + 1.6947e-05 prot_P53597 [extracellular] + 1.6947e-05 prot_Q96I99 [extracellular] => GDP [mitochondria] + itaconyl-CoA [mitochondria] + Pi [mitochondria]
   Genes: SUCLG1 and SUCLG2

3. (arm)
   ADP + itaconyl-CoA + Pi => pmet_HMR_8663  (mitochondria)
   Genes: (SUCLG1 and SUCLG2) or (SUCLA2 and SUCLG1)

4. (No1)
   1.6947e-05 prot_P53597 [extracellular] + 1.6947e-05 prot_Q96I99 [extracellular] + pmet_HMR_8663 [mitochondria] => ATP [mitochondria] + CoA [mitochondria] + itaconate [mitochondria]
   Genes: SUCLG1 and SUCLG2

5. (reversible) (arm)
   ATP + CoA + itaconate => pmet_HMR_8663_REV  (mitochondria)
   Genes: (SUCLG1 and SUCLG2) or (SUCLA2 and SUCLG1)

6. (reversible) (No1)
   1.6947e-05 prot_P53597 [extracellular] + 1.6947e-05 prot_Q96I99 [extracellular] + pmet_HMR_8663_REV [mitochondria] => ADP [mitochondria] + itaconyl-CoA [mitochondria] + Pi [mitochondria]
   Genes: SUCLG1 and SUCLG2

7. (reversible) (arm)
   GDP + itaconyl-CoA + Pi => pmet_HMR_8662_REV  (mitochondria)
   Genes: (SUCLG1 and SUCLG2) or (SUCLA2 and SUCLG1)

8. (reversible) (No1)
   1.6947e-05 prot_P53597 [extracellular] + 1.6947e-05 prot_Q96I99 [extracellular] + pmet_HMR_8662_REV [mitochondria] => CoA [mitochondria] + GTP [mitochondria] + itaconate [mitochondria]
   Genes: SUCLG1 and SUCLG2

9. (reversible) (No2)
   9.9206e-07 prot_P53597 [extracellular] + 9.9206e-07 prot_Q9P2R7 [extracellular] + pmet_HMR_8662_REV [mitochondria] => CoA [mitochondria] + GTP [mitochondria] + itaconate [mitochondria]
   Genes: SUCLA2 and SUCLG1

10. (reversible) (No2)
   4.7241e-06 prot_P53597 [extracellular] + 4.7241e-06 prot_Q9P2R7 [extracellular] + pmet_HMR_8663_REV [mitochondria] => ADP [mitochondria] + itaconyl-CoA [mitochondria] + Pi [mitochondria]
   Genes: SUCLA2 and SUCLG1

11. (No2)
   1.2626e-05 prot_P53597 [extracellular] + 1.2626e-05 prot_Q9P2R7 [extracellular] + pmet_HMR_8663 [mitochondria] => ATP [mitochondria] + CoA [mitochondria] + itaconate [mitochondria]
   Genes: SUCLA2 and SUCLG1

12. (No2)
   pmet_HMR_8662 [mitochondria] + 6.8927e-06 prot_P53597 [extracellular] + 6.8927e-06 prot_Q9P2R7 [extracellular] => GDP [mitochondria] + itaconyl-CoA [mitochondria] + Pi [mitochondria]
   Genes: SUCLA2 and SUCLG1

13. (arm)
   ADP + mesaconyl-CoA + Pi => pmet_HMR_8667  (mitochondria)
   Genes: (SUCLG1 and SUCLG2) or (SUCLA2 and SUCLG1)

14. (No1)
   1.6947e-05 prot_P53597 [extracellular] + 1.6947e-05 prot_Q96I99 [extracellular] + pmet_HMR_8667 [mitochondria] => ATP [mitochondria] + CoA [mitochondria] + mesaconate [mitochondria]
   Genes: SUCLG1 and SUCLG2

15. (arm)
   CoA + GTP + mesaconate => pmet_HMR_8668  (mitochondria)
   Genes: (SUCLG1 and SUCLG2) or (SUCLA2 and SUCLG1)

16. (No1)
   1.6947e-05 prot_P53597 [extracellular] + 1.6947e-05 prot_Q96I99 [extracellular] + pmet_HMR_8668 [mitochondria] => GDP [mitochondria] + mesaconyl-CoA [mitochondria] + Pi [mitochondria]
   Genes: SUCLG1 and SUCLG2

17. (reversible) (arm)
   GDP + mesaconyl-CoA + Pi => pmet_HMR_8668_REV  (mitochondria)
   Genes: (SUCLG1 and SUCLG2) or (SUCLA2 and SUCLG1)

18. (reversible) (No1)
   1.6947e-05 prot_P53597 [extracellular] + 1.6947e-05 prot_Q96I99 [extracellular] + pmet_HMR_8668_REV [mitochondria] => CoA [mitochondria] + GTP [mitochondria] + mesaconate [mitochondria]
   Genes: SUCLG1 and SUCLG2

19. (reversible) (arm)
   ATP + CoA + mesaconate => pmet_HMR_8667_REV  (mitochondria)
   Genes: (SUCLG1 and SUCLG2) or (SUCLA2 and SUCLG1)

20. (reversible) (No1)
   1.6947e-05 prot_P53597 [extracellular] + 1.6947e-05 prot_Q96I99 [extracellular] + pmet_HMR_8667_REV [mitochondria] => ADP [mitochondria] + mesaconyl-CoA [mitochondria] + Pi [mitochondria]
   Genes: SUCLG1 and SUCLG2

21. (reversible) (No2)
   4.7241e-06 prot_P53597 [extracellular] + 4.7241e-06 prot_Q9P2R7 [extracellular] + pmet_HMR_8667_REV [mitochondria] => ADP [mitochondria] + mesaconyl-CoA [mitochondria] + Pi [mitochondria]
   Genes: SUCLA2 and SUCLG1

22. (reversible) (No2)
   9.9206e-07 prot_P53597 [extracellular] + 9.9206e-07 prot_Q9P2R7 [extracellular] + pmet_HMR_8668_REV [mitochondria] => CoA [mitochondria] + GTP [mitochondria] + mesaconate [mitochondria]
   Genes: SUCLA2 and SUCLG1

23. (No2)
   6.8927e-06 prot_P53597 [extracellular] + 6.8927e-06 prot_Q9P2R7 [extracellular] + pmet_HMR_8668 [mitochondria] => GDP [mitochondria] + mesaconyl-CoA [mitochondria] + Pi [mitochondria]
   Genes: SUCLA2 and SUCLG1

24. (No2)
   1.2626e-05 prot_P53597 [extracellular] + 1.2626e-05 prot_Q9P2R7 [extracellular] + pmet_HMR_8667 [mitochondria] => ATP [mitochondria] + CoA [mitochondria] + mesaconate [mitochondria]
   Genes: SUCLA2 and SUCLG1